One subsystem of 1126011.4 (emmamglass/PATHGENN), a genome-scale metabolic model of Listeria monocytogenes 07PF0776: 27 reactions and 37 genes.
The model file names no subsystems; reactions are grouped by the subsystem or pathway that their identifiers have in BiGG, VMH, KEGG or MetaCyc, so a group may be only a fragment of its pathway.
The model names genes by KEGG entries, such as fnu:FN1057. These are probably homologs, not this organism's own genes.

1. Acetyl-Coa:Putrescine N-Acetyltransferase, EC 2.3.1.57
   Putrescine + Acetyl-CoA -> N-Acetylputrescine + CoA + H+  (cytosol)
   Genes: fnu:FN1057 or ptq:P700755_000343 or lmf:LMOf2365_0009 or cbol:CGC65_18015 or zpr:ZPR_3595 or lmf:LMOf2365_2374

2. 4-Guanidinobutanamide amidohydrolase, EC 3.5.1.4
   4-Guanidinobutanamide + H2O -> 4-Guanidinobutanoate + NH3  (cytosol)
   Genes: lmc:Lm4b_00865 or lmc:Lm4b_02570 or fbt:D770_25305 or lagg:B0E33_10030

3. ARGININE-DEIMINASE-RXN, EC 3.5.3.6
   H2O + L-Arginine -> Citrulline + NH3  (cytosol)
   Genes: lmf:LMOf2365_0052

4. Creatinine amidohydrolase, EC 3.5.2.10
   Creatinine + H2O <-> Creatine  (cytosol)
   Genes: crs:FQB35_12790 or lmp:MUO_13215

5. ATP:creatine N-phosphotransferase, EC 2.7.3.2
   ATP + Creatine <-> Phosphocreatine + ADP + H+  (cytosol)
   Genes: opr:Ocepr_1794

6. ARGDC, EC 4.1.1.19
   L-Arginine + H+ <-> Agmatine + CO2  (cytosol)
   Genes: spor:SporoP33_09465

7. AGMATINE-DEIMINASE-RXN, EC 3.5.3.12
   H2O + Agmatine -> N-Carbamoylputrescine + NH3  (cytosol)
   Genes: lmf:LMOf2365_0047 or lmc:Lm4b_00049

8. D-Aspartate:2-oxoglutarate aminotransferase, EC 2.6.1.21
   D-Aspartate + 4-Hydroxy-2-oxoglutarate <-> 4-Hydroxy-L-glutamate + Oxaloacetate  (cytosol)
   Genes: lmf:LMOf2365_1641

9. 2-N-acetyl-L-ornithine:2-oxoglutarate 5-aminotransferase, EC 2.6.1.11
   N-Acetylornithine + 2-Oxoglutarate <-> 2-Acetamido-5-oxopentanoate + L-Glutamate  (cytosol)
   Genes: lmc:Lm4b_01599

10. L-erythro-4-Hydroxyglutamate:2-oxoglutarate aminotransferase, EC 2.6.1.1, 2.6.1.23
   (2S,4R)-2-amino-4-hydroxypentanedioate + 2-Oxoglutarate <-> (2R)-2-hydroxy-4-oxopentanedioate + L-Glutamate  (cytosol)
   Genes: lmf:LMOf2365_1926 or pfu:PF0522

11. ATP-L-glutamate 5-phosphotransferase, EC 2.7.2.11
   ATP + L-Glutamate <-> ADP + L-Glutamyl 5-phosphate  (cytosol)
   Genes: lmf:LMOf2365_1277

12. Glutamate-5-Semialdehyde Dehydrogenase, Glyoxysome, EC 1.2.1.41
   L-Glutamyl 5-phosphate + NADPH + H+ -> L-Glutamate5-semialdehyde + NADP + Phosphate  (cytosol)
   Genes: lmc:Lm4b_01269

13. 2-N-acetyl-L-ornithine:L-glutamate N-acetyltransferase, EC 2.3.1.35
   L-Glutamate + N-Acetylornithine <-> Ornithine + N-Acetyl-L-glutamate  (cytosol)
   Genes: lmc:Lm4b_01601

14. Carbamoyl-phosphate:L-ornithine carbamoyltransferase, EC 2.1.3.3
   Ornithine + Carbamoylphosphate -> Phosphate + H+ + Citrulline  (cytosol)
   Genes: lmf:LMOf2365_1609 or kcr:Kcr_0501

15. L-Ornithine Ammonia-Lyase (Cyclizing; L-Proline-Forming), EC 4.3.1.12
   Ornithine -> L-Proline + NH3  (cytosol)
   Genes: car:cauri_1343

16. 1-pyrroline-5-carboxylate reductase, EC 1.5.1.2
   NADP + L-Proline <-> 1-Pyrroline-5-carboxylate + NADPH + 2 H+  (cytosol)
   Genes: lmc:Lm4b_00414 or fpla:A4U99_07255 or lmf:LMOf2365_1406

17. 1-pyrroline-5-carboxylate reductase, EC 1.5.1.2
   NAD + L-Proline <-> NADH + 2 H+ + 1-Pyrroline-5-carboxylate  (cytosol)
   Genes: lmc:Lm4b_00414 or fpla:A4U99_07255 or lmf:LMOf2365_1406

18. Proline Racemase, EC 5.1.1.4
   L-Proline -> D-Proline  (cytosol)
   Genes: hdi:HDIA_0807

19. ACETYLGLUTKIN-RXN, EC 2.7.2.8
   N-Acetyl-L-glutamate + ATP <-> n-acetylglutamyl-phosphate + ADP  (cytosol)
   Genes: lmc:Lm4b_01600

20. N-Acetyl-G-Glutamyl-Phosphate Reductase, Irreversible, Mitochondrial, EC 1.2.1.38
   NADPH + H+ + n-acetylglutamyl-phosphate <-> NADP + Phosphate + 2-Acetamido-5-oxopentanoate  (cytosol)
   Genes: lmc:Lm4b_01602

21. Amino-Acid N-Acetyltransferase, EC 2.3.1.1
   Acetyl-CoA + L-Glutamate -> CoA + H+ + N-Acetyl-L-glutamate  (cytosol)
   Genes: lmc:Lm4b_01601

22. HPROa, EC 1.5.1.2
   trans-4-Hydroxy-L-proline + NAD <-> 3-Hydroxy-L-1-pyrroline-5-carboxylate + NADH + 2 H+  (cytosol)
   Genes: lmc:Lm4b_00414 or fpla:A4U99_07255 or lmf:LMOf2365_1406

23. L-hydroxyproline dehydrogenase (NADP), EC 1.5.1.2
   NADP + trans-4-Hydroxy-L-proline <-> NADPH + 2 H+ + 3-Hydroxy-L-1-pyrroline-5-carboxylate  (cytosol)
   Genes: lmc:Lm4b_00414 or fpla:A4U99_07255 or lmf:LMOf2365_1406

24. Creatinine iminohydrolase, EC 3.5.4.1, 3.5.4.21
   H2O + H+ + Creatinine <-> N-Methylhydantoin + NH3  (cytosol)
   Genes: sfa:Sfla_2548

25. N-Methylimidazolidine-2,4-dione amidohydrolase (ATP-hydrolysing), EC 3.5.2.14
   N-Methylhydantoin + 2 H2O + ATP -> N-Carbamoylsarcosine + ADP + Phosphate + 2 H+  (cytosol)
   Genes: osg:BST96_03970

26. Urea-1-carboxylate amidohydrolase, EC 3.5.1.54
   Allophanate + H2O + 3 H+ -> 2 CO2 + 2 NH3  (cytosol)
   Genes: ndp:E2C04_14660

27. rxn05124, EC 1.4.3.-, 1.4.3.M3
   gamma-L-Glutamylputrescine + H2O + O2 -> gamma-glutamyl-gamma-butyraldehyde + NH3 + H2O2  (cytosol)
   Genes: bac:BamMC406_5161

Genes: fnu:FN1057, ptq:P700755_000343, lmf:LMOf2365_0009, cbol:CGC65_18015, zpr:ZPR_3595, lmf:LMOf2365_2374, lmc:Lm4b_00865, lmc:Lm4b_02570, fbt:D770_25305, lagg:B0E33_10030, lmf:LMOf2365_0052, crs:FQB35_12790, lmp:MUO_13215, lmf:LMOf2365_1609, kcr:Kcr_0501, lmc:Lm4b_01600, lmc:Lm4b_01269, opr:Ocepr_1794, spor:SporoP33_09465, lmf:LMOf2365_1641, car:cauri_1343, lmc:Lm4b_01599, lmc:Lm4b_00414, fpla:A4U99_07255, lmf:LMOf2365_1406, lmf:LMOf2365_1926, pfu:PF0522, osg:BST96_03970, lmf:LMOf2365_0047, lmc:Lm4b_00049, lmf:LMOf2365_1277, lmc:Lm4b_01602, sfa:Sfla_2548, ndp:E2C04_14660, hdi:HDIA_0807, bac:BamMC406_5161, lmc:Lm4b_01601

Subsystem: Arginine and proline metabolism